Glycolysis / Gluconeogenesis in Treponema azotonutricium (strain ATCC BAA-888 / DSM 13862 / ZAS-9)
Subsystem of Path2Models BMID000000140411, a genome-scale metabolic model of Treponema azotonutricium (strain ATCC BAA-888 / DSM 13862 / ZAS-9). It holds 40 reactions and 54 genes.
The model assigns no subsystems; reactions are grouped by the KEGG pathway of their KEGG reaction, so a group may be only a fragment of its pathway. Arrows are two-way because the pipeline did not curate directions.

reaction | equation | compartment | EC | gene rule | PMID
MNXR2184_i: D-fructose-1,6-bisphosphate D-glyceraldehyde-3-phosphate-lyase (glycerone-phosphate-forming) | D-fructofuranose 1,6-bisphosphate(4-) <-> D-glyceraldehyde 3-phosphate + glycerone phosphate | intracellular | 4.1.2.13 | TREAZ_0916 or MetaCyc_GHPL_1424_MONOMER or MetaCyc_GHPL_2116_MONOMER | -
MNXR2549_i: D-glyceraldehyde-3-phosphate:NAD+ oxidoreductase (phosphorylating) | H(+) + NADH(2-) + 3-phosphonato-D-glyceroyl phosphate(4-) <-> D-glyceraldehyde 3-phosphate + NAD(+) + phosphate | intracellular | 1.2.1.12, 1.2.1.13, 1.2.1.59 | TREAZ_3383 or MetaCyc_GHPL_2620_MONOMER | -
MNXR5115_i: D-glyceraldehyde-3-phosphate aldose-ketose-isomerase | glycerone phosphate <-> D-glyceraldehyde 3-phosphate | intracellular | 5.3.1.1 | TREAZ_3384 or MetaCyc_GHPL_2619_MONOMER | -
MNXR2550_i: D-glyceraldehyde-3-phosphate:NADP+ oxidoreductase (phosphorylating) | H(+) + 3-phosphonato-D-glyceroyl phosphate(4-) + NADPH <-> NADP(+) + D-glyceraldehyde 3-phosphate + phosphate | intracellular | 1.2.1.13, 1.2.1.59 | TREAZ_3383 or MetaCyc_GHPL_2620_MONOMER | -
MNXR6972_i: D-glyceraldehyde 3-phosphate:NADP+ oxidoreductase | H2O + NADP(+) + D-glyceraldehyde 3-phosphate <-> 2 H(+) + 3-phospho-D-glycerate + NADPH | intracellular | 1.2.1.9 | MetaCyc_GHPL_2620_MONOMER | -
MNXR4195_i: 2-Phospho-D-glycerate 2,3-phosphomutase | 3-phospho-D-glycerate <-> 2-phospho-D-glycerate | intracellular | 5.4.2.1, 5.4.2.4 | TREAZ_1025 or MetaCyc_GHPL_1314_MONOMER | -
MNXR1898_i: 2-phospho-D-glycerate hydro-lyase (phosphoenolpyruvate-forming) | H2O + phosphoenolpyruvate <-> 2-phospho-D-glycerate | intracellular | 4.2.1.11 | TREAZ_2874 or MetaCyc_GHPL_3128_MONOMER | -
MNXR4189_i: ATP:3-phospho-D-glycerate 1-phosphotransferase | 3-phosphonato-D-glyceroyl phosphate(4-) + ADP <-> 3-phospho-D-glycerate + ATP | intracellular | 2.7.2.3 | TREAZ_3384 or MetaCyc_GHPL_2619_MONOMER | -
MNXR649_i: Ethanol:NADP+ oxidoreductase | H(+) + NADPH + acetaldehyde <-> ethanol + NADP(+) | intracellular | 1.1.1.1, 1.1.1.184, 1.1.1.191, 1.1.1.2, 1.1.1.21, 1.1.1.215, 1.1.1.263, 1.1.1.265, 1.1.1.283, 1.1.1.71, 1.1.1.72, 1.1.1.79, 1.1.1.91 | TREAZ_1830 or TREAZ_2006 or MetaCyc_GHPL_925_MONOMER | -
MNXR648_i: ethanol:NAD+ oxidoreductase | H(+) + NADH(2-) + acetaldehyde <-> ethanol + NAD(+) | intracellular | 1.1.1.1, 1.1.1.6, 1.1.1.71, 1.1.1.78 | TREAZ_1830 or TREAZ_2006 or MetaCyc_GHPL_334_MONOMER | -
MNXR59803_i: ethanol:cytochrome c oxidoreductase | 2 H(+) + 2 ferrocytochrome c + acetaldehyde <-> 2 ferricytochrome c + ethanol | intracellular | 1.1.2.8 | TREAZ_1830 or TREAZ_2006 | -
MNXR61040_i: ethanol:cytochrome c oxidoreductase | 2 H(+) + 2 a reduced cytochrome cL + acetaldehyde <-> ethanol + 2 Cytochrome cL | intracellular | 1.1.2.7 | TREAZ_1830 or TREAZ_2006 | -
MNXR60456_i: enzyme N6-(dihydrolipoyl)lysine:NAD+ oxidoreductase | H(+) + NADH(2-) + Enzyme N6-(lipoyl)lysine <-> dihydrolipoylprotein + NAD(+) | intracellular | 1.8.1.4 | TREAZ_3438 or TREAZ_1812 or TREAZ_1813 or TREAZ_1814 or TREAZ_1815 or TREAZ_3437 or TREAZ_3439 | -
MNXR15075_i: acetyl-CoA:enzyme N6-(dihydrolipoyl)lysine S-acetyltransferase | dihydrolipoylprotein + acetyl-CoA(4-) <-> CoA + [Dihydrolipoyllysine-residue acetyltransferase] S-acetyldihydrolipoyllysine | intracellular | 2.3.1.12 | TREAZ_3439 or TREAZ_3438 | -
MNXR59470_i: R03270 | H(+) + [Dihydrolipoyllysine-residue acetyltransferase] S-acetyldihydrolipoyllysine + Thiamine diphosphate <-> 2-Hydroxyethyl-ThPP + Enzyme N6-(lipoyl)lysine | intracellular | 1.2.4.1 | TREAZ_3438 or TREAZ_3439 | -
MNXR59103_i: pyruvate:thiamin diphosphate acetaldehydetransferase (decarboxylating) | H(+) + H(+) + pyruvate + Thiamine diphosphate <-> CO(2) + 2-Hydroxyethyl-ThPP | intracellular | 1.2.4.1, 2.2.1.6, 4.1.1.1 | TREAZ_3025 or TREAZ_3031 or TREAZ_3438 or TREAZ_3439 | -
MNXR55831_i: GTP:oxaloacetate carboxy-lyase (adding GTP;phosphoenolpyruvate-forming) | H(+) + oxaloacetate + GTP <-> CO(2) + GDP(2-) + phosphoenolpyruvate | intracellular | 4.1.1.32 | TREAZ_1312 or MetaCyc_GHPL_1027_MONOMER | -
MNXR57656_i: ITP:oxaloacetate carboxy-lyase (adding ITP; phosphoenolpyruvate-forming) | H(+) + CO(2) + phosphoenolpyruvate + IDP <-> ITP(3-) + oxaloacetate | intracellular | 4.1.1.32, 4.1.1.49 | TREAZ_1312 | -
MNXR4383_i: ATP:oxaloacetate carboxy-lyase (transphosphorylating;phosphoenolpyruvate-forming) | CO(2) + ADP + phosphoenolpyruvate <-> ATP + oxaloacetate | intracellular | 4.1.1.49 | TREAZ_1312 | -
MNXR56605_i: pyruvate:ferredoxin 2-oxidoreductase (CoA-acetylating) | H(+) + CO(2) + reduced ferredoxin + acetyl-CoA(4-) <-> CoA + oxidized ferredoxin + pyruvate | intracellular | 1.2.7.-, 1.2.7.1 | TREAZ_2560 or TREAZ_3438 or TREAZ_3439 or TREAZ_1382 or MetaCyc_GHPL_957_MONOMER | -
MNXR4545_i: ATP:pyruvate 2-O-phosphotransferase | pyruvate + ATP <-> H(+) + ADP + phosphoenolpyruvate | intracellular | 2.7.1.40 | TREAZ_3596 or TREAZ_2194 or MetaCyc_GHPL_2407_MONOMER | -
MNXR3215_i: (S)-Lactate:NAD+ oxidoreductase | H(+) + NADH(2-) + pyruvate <-> (S)-lactate + NAD(+) | intracellular | 1.1.1.27 | MetaCyc_GHPL_2765_MONOMER | -
MNXR657_i: Acetaldehyde:NAD+ oxidoreductase | H2O + acetaldehyde + NAD(+) <-> 2 H(+) + NADH(2-) + acetate | intracellular | 1.17.1.4, 1.2.1.18, 1.2.1.19, 1.2.1.21, 1.2.1.22, 1.2.1.24, 1.2.1.28, 1.2.1.3, 1.2.1.31, 1.2.1.32, 1.2.1.36, 1.2.1.39, 1.2.1.41, 1.2.1.46, 1.2.1.47, 1.2.1.48, 1.2.1.5, 1.2.1.69, 1.2.1.8, 1.5.1.12 | MetaCyc_GHPL_505_MONOMER | -
MNXR453_i: Acetate:CoA ligase (AMP-forming) | diphosphate(3-) + AMP + acetyl-CoA(4-) <-> CoA + acetate + ATP | intracellular | 6.2.1.1 | TREAZ_2507 or TREAZ_3164 or MetaCyc_GHPL_693_MONOMER or MetaCyc_GHPL_694_MONOMER | -
MNXR9724_i: Acetate:CoA ligase (ADP-forming) | CoA + acetate + ATP <-> acetyl-CoA(4-) + ADP + phosphate | intracellular | 6.2.1.13 | TREAZ_2507 or TREAZ_3164 or MetaCyc_GHPL_693_MONOMER or MetaCyc_GHPL_694_MONOMER | -
MNXR39694_i: ATP:D-fructose-6-phosphate 1-phosphotransferase | H(+) + D-fructofuranose 1,6-bisphosphate(4-) + ADP <-> ATP + beta-D-fructofuranose 6-phosphate(2-) | intracellular | 2.7.1.11 | TREAZ_1898 or TREAZ_3452 or MetaCyc_GHPL_2551_MONOMER | -
MNXR35757_i: alpha-D-Glucose 6-phosphate ketol-isomerase | beta-D-fructofuranose 6-phosphate(2-) <-> alpha-D-glucose 6-phosphate(2-) | intracellular | 5.3.1.9 | TREAZ_0975 or MetaCyc_GHPL_568_MONOMER or MetaCyc_GHPL_1364_MONOMER | -
MNXR34277_i: alpha-D-Glucose 1-phosphate 1,6-phosphomutase | alpha-D-glucose 6-phosphate(2-) <-> alpha-D-glucose 1-phosphate(2-) | intracellular | 5.4.2.10, 5.4.2.2, 5.4.2.5, 5.4.2.6, 5.4.2.8 | TREAZ_0938 or MetaCyc_GHPL_1402_MONOMER | -
MNXR6501_i: alpha-D-Glucose 6-phosphate ketol-isomerase | alpha-D-glucose 6-phosphate(2-) <-> beta-D-glucose 6-phosphate(2-) | intracellular | 5.1.3.15, 5.3.1.9 | TREAZ_0975 | -
MNXR31472_i: D-glucose-6-phosphate aldose-ketose-isomerase | beta-D-fructofuranose 6-phosphate(2-) <-> beta-D-glucose 6-phosphate(2-) | intracellular | 5.3.1.9 | TREAZ_0975 or MetaCyc_GHPL_568_MONOMER or MetaCyc_GHPL_1364_MONOMER | -
MNXR5673_i: ATP:beta-D-glucose 6-phosphotransferase | H(+) + beta-D-glucose 6-phosphate(2-) + ADP <-> beta-D-glucose + ATP | intracellular | 2.7.1.1, 2.7.1.2 | TREAZ_1115 or TREAZ_1018 or TREAZ_2753 or MetaCyc_GHPL_1224_MONOMER or MetaCyc_GHPL_3249_MONOMER | -
MNXR6549_i: D-glucose 1-epimerase | beta-D-glucose <-> alpha-D-glucose | intracellular | 5.1.3.3 | TREAZ_0097 or MetaCyc_GHPL_2240_MONOMER | -
MNXR14890_i: ATP:alpha-D-glucose 6-phosphotransferase | H(+) + alpha-D-glucose 6-phosphate(2-) + ADP <-> ATP + alpha-D-glucose | intracellular | 2.7.1.1, 2.7.1.2 | TREAZ_1018 or TREAZ_2753 or TREAZ_1115 or MetaCyc_GHPL_1224_MONOMER | -
MNXR14892_i: alpha-D-Glucose 6-phosphate phosphohydrolase | H2O + alpha-D-glucose 6-phosphate(2-) <-> phosphate + alpha-D-glucose | intracellular | 3.1.3.9 | TREAZ_1018 or TREAZ_1115 or TREAZ_2753 | -
MNXR14977_i: Polyphosphate:D-glucose 6-phosphotransferase | an oligophosphate + alpha-D-glucose <-> an oligophosphate + alpha-D-glucose 6-phosphate(2-) | intracellular | 2.7.1.63 | TREAZ_1018 or TREAZ_1115 or TREAZ_2753 | -
MNXR14975_i: Polyphosphate:D-glucose 6-phosphotransferase | beta-D-glucose + an oligophosphate <-> an oligophosphate + beta-D-glucose 6-phosphate(2-) | intracellular | 2.7.1.63 | TREAZ_1018 or TREAZ_1115 or TREAZ_2753 | -
MNXR18585_i: ADP:D-glucose 6-phosphotransferase | H(+) + AMP + beta-D-glucose 6-phosphate(2-) <-> beta-D-glucose + ADP | intracellular | 2.7.1.147 | TREAZ_1018 or TREAZ_1115 or TREAZ_2753 | -
MNXR18584_i: ADP:D-glucose 6-phosphotransferase | H(+) + AMP + alpha-D-glucose 6-phosphate(2-) <-> ADP + alpha-D-glucose | intracellular | 2.7.1.147 | TREAZ_1018 or TREAZ_1115 or TREAZ_2753 | -
MNXR39683_i: D-Fructose-1,6-bisphosphate 1-phosphohydrolase | H2O + D-fructofuranose 1,6-bisphosphate(4-) <-> beta-D-fructofuranose 6-phosphate(2-) + phosphate | intracellular | 3.1.3.11 | TREAZ_1898 or TREAZ_3452 or MetaCyc_GHPL_758_MONOMER | -
MNXR39702_i: ADP:D-fructose-6-phosphate 1-phosphotransferase | H(+) + AMP + D-fructofuranose 1,6-bisphosphate(4-) <-> ADP + beta-D-fructofuranose 6-phosphate(2-) | intracellular | 2.7.1.146 | TREAZ_1898 or TREAZ_3452 | -